SRR9274903.asm1 (Gibbons-Lab/2021_microbiome_course_data): Tyrosine, Tryptophan, and Phenylalanine Metabolism
Organism: an organism or community that the file does not name
21 reactions and 27 genes.
The model file names no subsystems; reactions are grouped by the subsystem or pathway that their identifiers have in BiGG, VMH, KEGG or MetaCyc, so a group may be only a fragment of its pathway.

1. 3-deoxy-D-arabino-heptulosonate 7-phosphate synthetase, EC 2.5.1.54
   D-Erythrose 4-phosphate + H2O + Phosphoenolpyruvate → 2-Dehydro-3-deoxy-D-arabino-heptonate 7-phosphate + Phosphate  (cytosol)
   Genes: k141_882_91
   Rhea 14717, 14718; KEGG R01826; MetaNetX MNXR97218

2. 3-dehydroquinate synthase, EC 4.2.3.4
   2-Dehydro-3-deoxy-D-arabino-heptonate 7-phosphate → 3-Dehydroquinate + Phosphate  (cytosol)
   Genes: k141_939_4
   Rhea 21968, 21969; KEGG R03083; MetaNetX MNXR97447

3. 3-dehydroquinate dehydratase, irreversible, EC 4.2.1.10
   3-Dehydroquinate → 3-Dehydroshikimate + H2O  (cytosol)
   Genes: k141_256_44 or k141_939_4 or k141_953_18
   Rhea 21096, 21097; KEGG R03084; MetaNetX MNXR97449

4. Shikimate dehydrogenase, EC 1.1.1.25, 1.1.1.282
   3-Dehydroshikimate + H+ + Nicotinamide adenine dinucleotide phosphate - reduced ⇌ Nicotinamide adenine dinucleotide phosphate + Shikimate  (cytosol)
   Genes: k141_939_164 or k141_939_4
   Rhea 17737, 17738; KEGG R02413; MetaNetX MNXR104378

5. Shikimate kinase, EC 2.7.1.71
   ATP + Shikimate → ADP + H+ + Shikimate 5-phosphate  (cytosol)
   Genes: k141_243_48 or k141_939_4
   Rhea 13121, 13122; KEGG R02412; MetaNetX MNXR104379

6. 3-phosphoshikimate 1-carboxyvinyltransferase, EC 2.5.1.19
   Phosphoenolpyruvate + Shikimate 5-phosphate ⇌ 5-O-(1-Carboxyvinyl)-3-phosphoshikimate + Phosphate  (cytosol)
   Genes: k141_623_91 or k141_939_4
   Rhea 21256, 21257; KEGG R03460; MetaNetX MNXR103226

7. Chorismate synthase, EC 4.2.3.5
   5-O-(1-Carboxyvinyl)-3-phosphoshikimate → Chorismate + Phosphate  (cytosol)
   Genes: k141_389_36
   Rhea 21020, 21021; KEGG R01714; MetaNetX MNXR96709

8. Anthranilate synthase, EC 4.1.3.27
   Chorismate + L-Glutamine → Anthranilate + L-Glutamate + H+ + Pyruvate  (cytosol)
   Genes: k141_356_25 or k141_356_26 or k141_356_27 or (k141_356_25 and k141_356_27) or (k141_356_26 and k141_356_27)
   Rhea 21732, 21733; KEGG R00986; MetaNetX MNXR95843

9. Anthranilate phosphoribosyltransferase, EC 2.4.2.18
   Anthranilate + 5-Phospho-alpha-D-ribose 1-diphosphate → Diphosphate + N-(5-Phospho-D-ribosyl)anthranilate  (cytosol)
   Genes: k141_356_25 or k141_356_27
   Rhea 11768, 11769; KEGG R01073; MetaNetX MNXR95842

10. Phosphoribosylanthranilate isomerase (irreversible), EC 5.3.1.24
   N-(5-Phospho-D-ribosyl)anthranilate → 1-(2-Carboxyphenylamino)-1-deoxy-D-ribulose 5-phosphate  (cytosol)
   Genes: k141_356_23 or k141_540_9
   Rhea 21540, 21541; KEGG R03509; MetaNetX MNXR103156

11. Indole-3-glycerol-phosphate synthase, EC 4.1.1.48
   1-(2-Carboxyphenylamino)-1-deoxy-D-ribulose 5-phosphate + H+ → C'-(3-Indolyl)-glycerol 3-phosphate + CO2 + H2O  (cytosol)
   Genes: k141_356_23 or k141_356_24 or k141_356_26
   Rhea 23476, 23477; KEGG R03508; MetaNetX MNXR100814

12. Tryptophan synthase (indoleglycerol phosphate), EC 4.2.1.20
   C'-(3-Indolyl)-glycerol 3-phosphate + L-Serine → Glyceraldehyde 3-phosphate + H2O + L-Tryptophan  (cytosol)
   Genes: k141_356_22 or k141_356_28 or (k141_356_22 and k141_356_28) or (k141_356_22 and k141_540_188) or (k141_356_22 and k141_356_28 and k141_540_188)
   Rhea 10532, 10533; KEGG R02722; MetaNetX MNXR104343

13. Tryptophanase (L-tryptophan), EC 4.1.99.1
   H2O + L-Tryptophan ⇌ Indole + Ammonium + Pyruvate  (cytosol)
   Genes: k141_331_110
   Rhea 19553, 19554; KEGG R00673; MetaNetX MNXR104941

14. Tryptophan synthase (indole), EC 4.2.1.122, 4.2.1.20
   Indole + L-Serine → H2O + L-Tryptophan  (cytosol)
   Genes: k141_356_28 or k141_540_188 or (k141_356_22 and k141_356_28)
   Rhea 26434, 26435; KEGG R00674; MetaNetX MNXR104946

15. Tryptophan synthase (indoleglycerol phosphate), EC 4.1.2.8, 4.2.1.20
   C'-(3-Indolyl)-glycerol 3-phosphate → Glyceraldehyde 3-phosphate + Indole  (cytosol)
   Genes: k141_356_22 or k141_356_28 or (k141_356_22 and k141_356_28)
   Rhea 14081, 14082; KEGG R02340; MetaNetX MNXR99889

16. Phenylalanine transaminase, EC 2.6.1.1, 2.6.1.5, 2.6.1.57, 2.6.1.9
   2-Oxoglutarate + L-Phenylalanine ⇌ L-Glutamate + Phenylpyruvate  (cytosol)
   Genes: k141_462_129 or k141_476_63 or k141_525_30 or k141_939_124 or k141_953_32 or (k141_243_23 and k141_462_157)
   Rhea 25152, 25153; KEGG R00694; MetaNetX MNXR126234

17. Tyrosine transaminase, EC 2.6.1.1, 2.6.1.5, 2.6.1.57, 2.6.1.9
   2-Oxoglutarate + L-Tyrosine ⇌ 3-(4-Hydroxyphenyl)pyruvate + L-Glutamate  (cytosol)
   Genes: k141_462_129 or k141_476_63 or k141_525_30 or k141_939_124 or k141_953_32 or (k141_243_23 and k141_462_157)
   Rhea 15093, 15094; KEGG R00734; MetaNetX MNXR105000

18. Tyrosine transaminase  irreversible, EC 2.6.1.1, 2.6.1.5, 2.6.1.57, 2.6.1.9
   3-(4-Hydroxyphenyl)pyruvate + L-Glutamate → 2-Oxoglutarate + L-Tyrosine  (cytosol)
   Genes: k141_476_63 or k141_953_32
   Rhea 15093, 15094; KEGG R00734; MetaNetX MNXR105000

19. Chorismate mutase, EC 5.4.99.5
   Chorismate → Prephenate  (cytosol)
   Genes: k141_882_89 or k141_882_91 or k141_882_92
   Rhea 13897, 13898; KEGG R01715; MetaNetX MNXR96708

20. Prephenate dehydrogenase, EC 1.3.1.12
   Nicotinamide adenine dinucleotide + Prephenate → 3-(4-Hydroxyphenyl)pyruvate + CO2 + Nicotinamide adenine dinucleotide - reduced  (cytosol)
   Genes: k141_882_92
   Rhea 13869, 13870; KEGG R01728; MetaNetX MNXR103121

21. Prephenate dehydratase, EC 4.2.1.51, 4.2.1.91
   H+ + Prephenate → CO2 + H2O + Phenylpyruvate  (cytosol)
   Genes: k141_882_89
   Rhea 21648, 21649; KEGG R01373; MetaNetX MNXR126086